Alanine, aspartate and glutamate metabolism in Rickettsia typhi str. TH1527
Subsystem of Path2Models BMID000000140488, a genome-scale metabolic model of Rickettsia typhi str. TH1527. It holds 8 reactions and 3 genes.
The model assigns no subsystems; reactions are grouped by the KEGG pathway of their KEGG reaction, so a group may be only a fragment of its pathway. Arrows are two-way because the pipeline did not curate directions.

- H(+) + L-glutamine zwitterion + ADP + phosphate <-> NH4(+) + ATP + L-glutamate in the intracellular. L-Glutamate:ammonia ligase (ADP-forming) (EC 6.3.1.2), encoded by RTTH1527_02350.
- oxaloacetate + L-glutamate <-> 2-oxoglutarate + L-aspartate(1-) in the intracellular. L-Aspartate:2-oxoglutarate aminotransferase (EC 2.6.1.1), encoded by RTTH1527_00215.
- H2O + NAD(+) + L-glutamate <-> H(+) + NADH(2-) + NH4(+) + 2-oxoglutarate in the intracellular. L-glutamate:NAD+ oxidoreductase (deaminating) (EC 1.4.1.2, 1.4.1.3, 1.4.1.4), encoded by RTTH1527_03580 or RTTH1527_00215.
- H(+) + NADH(2-) + 2-oxoglutarate + L-glutamine zwitterion <-> NAD(+) + 2 L-glutamate in the intracellular. L-glutamate:NAD+ oxidoreductase (transaminating) (EC 1.4.1.14), encoded by RTTH1527_00215 or RTTH1527_03580.
- H2O + L-glutamine zwitterion <-> NH4(+) + L-glutamate in the intracellular. L-Glutamine amidohydrolase (EC 1.4.1.13, 1.4.7.1, 3.5.1.2, 3.5.1.38, 4.3.3.6, 6.3.5.4, 6.3.5.5), encoded by RTTH1527_02350.
- H(+) + 2-oxoglutarate + L-glutamine zwitterion + NADPH <-> NADP(+) + 2 L-glutamate in the intracellular. L-Glutamate:NADP+ oxidoreductase (transaminating) (EC 1.4.1.13), encoded by RTTH1527_00215 or RTTH1527_03580.
- H2O + NADP(+) + L-glutamate <-> H(+) + NH4(+) + 2-oxoglutarate + NADPH in the intracellular. L-Glutamate:NADP+ oxidoreductase (deaminating) (EC 1.4.1.13, 1.4.1.2, 1.4.1.3, 1.4.1.4), encoded by RTTH1527_00215 or RTTH1527_03580.
- pyruvate + L-glutamate <-> 2-oxoglutarate + L-alanine zwitterion in the intracellular. L-Alanine:2-oxoglutarate aminotransferase (EC 2.6.1.2), encoded by RTTH1527_00215.